Biosynthesis of amino acids - Streptomyces davaonensis
KEGG pathway sdv01230
Organism: Streptomyces davaonensis (Prokaryotes > Bacteria > Actinomycetota > Streptomyces)
The steps and any description are KEGG's general ones. This genome's genes are matched to them by orthology.
Class: Pathway map

[Valine/isoleucine biosynthesis, pyruvate => valine / 2-oxobutanoate => isoleucine (module M00019, complete in this genome)]
1. Pyruvate => (S)-2-Acetolactate. (S)-2-Acetolactate + CO2 <=> 2 Pyruvate (R00226, EC 2.2.1.6). Catalysed by acetolactate synthase I/II/III large subunit: ilvB (BN159_2891), BN159_5510; acetolactate synthase I/III small subunit: ilvH (BN159_2890).
2. (S)-2-Acetolactate <=> 3-Hydroxy-3-methyl-2-oxobutanoic acid (R05071, EC 1.1.1.86). Catalysed by ketol-acid reductoisomerase: ilvC (BN159_2889), BN159_7896.
3. 3-Hydroxy-3-methyl-2-oxobutanoic acid => (R)-2,3-Dihydroxy-3-methylbutanoate. (R)-2,3-Dihydroxy-3-methylbutanoate + NADP+ <=> 3-Hydroxy-3-methyl-2-oxobutanoic acid + NADPH + H+ (R04440, EC 1.1.1.86). Catalysed by ketol-acid reductoisomerase: ilvC, BN159_7896.
  Alternative to steps 2-3: (S)-2-Acetolactate => (R)-2,3-Dihydroxy-3-methylbutanoate. (R)-2,3-Dihydroxy-3-methylbutanoate + NADP+ <=> (S)-2-Acetolactate + NADPH + H+ (R04439, EC 1.1.1.86). Catalysed by ketol-acid reductoisomerase: ilvC, BN159_7896.
4. (R)-2,3-Dihydroxy-3-methylbutanoate => 3-Methyl-2-oxobutanoic acid. (R)-2,3-Dihydroxy-3-methylbutanoate <=> 3-Methyl-2-oxobutanoic acid + H2O (R04441, EC 4.2.1.9). Catalysed by dihydroxy-acid dehydratase: ilvD (BN159_4004).
5. 3-Methyl-2-oxobutanoic acid <=> L-Valine. L-Valine + 2-Oxoglutarate <=> 3-Methyl-2-oxobutanoic acid + L-Glutamate (R01214, EC 2.6.1.42). Catalysed by branched-chain amino acid aminotransferase: ilvE (BN159_2876), BN159_6761, BN159_7039.
6. New starting compound: 2-Oxobutanoate => (S)-2-Aceto-2-hydroxybutanoate. Pyruvate + 2-Oxobutanoate <=> (S)-2-Aceto-2-hydroxybutanoate + CO2 (R08648, EC 2.2.1.6). Catalysed by acetolactate synthase I/II/III large subunit: ilvB, BN159_5510; acetolactate synthase I/III small subunit: ilvH.
7. (S)-2-Aceto-2-hydroxybutanoate <=> (R)-3-Hydroxy-3-methyl-2-oxopentanoate (R05069, EC 1.1.1.86). Catalysed by ketol-acid reductoisomerase: ilvC, BN159_7896.
8. (R)-3-Hydroxy-3-methyl-2-oxopentanoate => (R)-2,3-Dihydroxy-3-methylpentanoate. (R)-2,3-Dihydroxy-3-methylpentanoate + NADP+ <=> (R)-3-Hydroxy-3-methyl-2-oxopentanoate + NADPH + H+ (R05068, EC 1.1.1.86). Catalysed by ketol-acid reductoisomerase: ilvC, BN159_7896.
9. (R)-2,3-Dihydroxy-3-methylpentanoate => (S)-3-Methyl-2-oxopentanoic acid. (R)-2,3-Dihydroxy-3-methylpentanoate <=> (S)-3-Methyl-2-oxopentanoic acid + H2O (R05070, EC 4.2.1.9). Catalysed by dihydroxy-acid dehydratase: ilvD.
10. (S)-3-Methyl-2-oxopentanoic acid <=> L-Isoleucine. L-Isoleucine + 2-Oxoglutarate <=> (S)-3-Methyl-2-oxopentanoic acid + L-Glutamate (R02199, EC 2.6.1.42). Catalysed by branched-chain amino acid aminotransferase: ilvE, BN159_6761, BN159_7039.

[Lysine biosynthesis, succinyl-DAP pathway, aspartate => lysine (module M00016, complete in this genome)]
1. L-Aspartate => 4-Phospho-L-aspartate. ATP + L-Aspartate <=> ADP + 4-Phospho-L-aspartate (R00480, EC 2.7.2.4). Catalysed by aspartate kinase: ask (BN159_4176).
2. 4-Phospho-L-aspartate => L-Aspartate 4-semialdehyde. L-Aspartate 4-semialdehyde + Orthophosphate + NADP+ <=> 4-Phospho-L-aspartate + NADPH + H+ (R02291, EC 1.2.1.11). Catalysed by aspartate-semialdehyde dehydrogenase: asd1 (BN159_4175), asd3 (BN159_5639).
3. L-Aspartate 4-semialdehyde => (2S,4S)-4-Hydroxy-2,3,4,5-tetrahydrodipicolinate. L-Aspartate 4-semialdehyde + Pyruvate <=> (2S,4S)-4-Hydroxy-2,3,4,5-tetrahydrodipicolinate + H2O (R10147, EC 4.3.3.7). Catalysed by 4-hydroxy-tetrahydrodipicolinate synthase: BN159_0807, dapA1 (BN159_2704), BN159_5781, dapA2 (BN159_6579), BN159_6611.
4. (2S,4S)-4-Hydroxy-2,3,4,5-tetrahydrodipicolinate => 2,3,4,5-Tetrahydrodipicolinate. 2,3,4,5-Tetrahydrodipicolinate + NAD+ + H2O <=> (2S,4S)-4-Hydroxy-2,3,4,5-tetrahydrodipicolinate + NADH + H+ (R04198, EC 1.17.1.8). Catalysed by 4-hydroxy-tetrahydrodipicolinate reductase: dapB (BN159_2709). Alternatively: 2,3,4,5-Tetrahydrodipicolinate + NADP+ + H2O <=> (2S,4S)-4-Hydroxy-2,3,4,5-tetrahydrodipicolinate + NADPH + H+ (R04199, EC 1.17.1.8). Catalysed by 4-hydroxy-tetrahydrodipicolinate reductase: dapB.
5. 2,3,4,5-Tetrahydrodipicolinate => N-Succinyl-2-L-amino-6-oxoheptanedioate. Succinyl-CoA + 2,3,4,5-Tetrahydrodipicolinate + H2O <=> CoA + N-Succinyl-2-L-amino-6-oxoheptanedioate (R04365, EC 2.3.1.117). Catalysed by 2,3,4,5-tetrahydropyridine-2,6-dicarboxylate N-succinyltransferase: BN159_6575.
6. N-Succinyl-2-L-amino-6-oxoheptanedioate => N-Succinyl-LL-2,6-diaminoheptanedioate. N-Succinyl-LL-2,6-diaminoheptanedioate + 2-Oxoglutarate <=> N-Succinyl-2-L-amino-6-oxoheptanedioate + L-Glutamate (R04475, EC 2.6.1.17). Catalysed by acetylornithine/N-succinyldiaminopimelate aminotransferase: argD (BN159_7005); N-succinyldiaminopimelate aminotransferase: ybdL (BN159_4221).
7. N-Succinyl-LL-2,6-diaminoheptanedioate => LL-2,6-Diaminoheptanedioate. N-Succinyl-LL-2,6-diaminoheptanedioate + H2O <=> Succinate + LL-2,6-Diaminoheptanedioate (R02734, EC 3.5.1.18). Catalysed by succinyl-diaminopimelate desuccinylase: BN159_0043, dapE (BN159_3271).
8. LL-2,6-Diaminoheptanedioate <=> meso-2,6-Diaminoheptanedioate (R02735, EC 5.1.1.7). Catalysed by diaminopimelate epimerase: dapF (BN159_2655).
9. meso-2,6-Diaminoheptanedioate => L-Lysine. meso-2,6-Diaminoheptanedioate <=> L-Lysine + CO2 (R00451, EC 4.1.1.20). Catalysed by diaminopimelate decarboxylase: lysA1 (BN159_0731), lysA3 (BN159_3059), BN159_5213.

[Histidine biosynthesis, PRPP => histidine (module M00026, complete in this genome)]
1. 5-Phospho-alpha-D-ribose 1-diphosphate => 1-(5-Phospho-D-ribosyl)-ATP. 1-(5-Phospho-D-ribosyl)-ATP + Diphosphate <=> ATP + 5-Phospho-alpha-D-ribose 1-diphosphate (R01071, EC 2.4.2.17). Catalysed by ATP phosphoribosyltransferase: hisG (BN159_7149).
2. 1-(5-Phospho-D-ribosyl)-ATP => Phosphoribosyl-AMP. 1-(5-Phospho-D-ribosyl)-ATP + H2O <=> Phosphoribosyl-AMP + Diphosphate (R04035, EC 3.6.1.31). Catalysed by phosphoribosyl-ATP pyrophosphohydrolase: BN159_7148.
3. Phosphoribosyl-AMP => 5-(5-Phospho-D-ribosylaminoformimino)-1-(5-phosphoribosyl)-imidazole-4-carboxamide. Phosphoribosyl-AMP + H2O <=> 5-(5-Phospho-D-ribosylaminoformimino)-1-(5-phosphoribosyl)-imidazole-4-carboxamide (R04037, EC 3.5.4.19). Catalysed by phosphoribosyl-AMP cyclohydrolase: hisI (BN159_6400).
4. 5-(5-Phospho-D-ribosylaminoformimino)-1-(5-phosphoribosyl)-imidazole-4-carboxamide <=> N-(5'-Phospho-D-1'-ribulosylformimino)-5-amino-1-(5''-phospho-D-ribosyl)-4-imidazolecarboxamide (R04640, EC 5.3.1.16). Catalysed by phosphoribosyl isomerase A: priA1 (BN159_6394).
5. N-(5'-Phospho-D-1'-ribulosylformimino)-5-amino-1-(5''-phospho-D-ribosyl)-4-imidazolecarboxamide => D-erythro-1-(Imidazol-4-yl)glycerol 3-phosphate. N-(5'-Phospho-D-1'-ribulosylformimino)-5-amino-1-(5''-phospho-D-ribosyl)-4-imidazolecarboxamide + L-Glutamine <=> D-erythro-1-(Imidazol-4-yl)glycerol 3-phosphate + 1-(5'-Phosphoribosyl)-5-amino-4-imidazolecarboxamide + L-Glutamate (R04558, EC 4.3.2.10). Catalysed by imidazole glycerol-phosphate synthase subunit HisF: hisF (BN159_6396); imidazole glycerol-phosphate synthase subunit HisH: hisH (BN159_6393).
6. D-erythro-1-(Imidazol-4-yl)glycerol 3-phosphate => 3-(Imidazol-4-yl)-2-oxopropyl phosphate. D-erythro-1-(Imidazol-4-yl)glycerol 3-phosphate <=> 3-(Imidazol-4-yl)-2-oxopropyl phosphate + H2O (R03457, EC 4.2.1.19). Catalysed by imidazoleglycerol-phosphate dehydratase: hisB (BN159_6391).
7. 3-(Imidazol-4-yl)-2-oxopropyl phosphate => L-Histidinol phosphate. L-Histidinol phosphate + 2-Oxoglutarate <=> 3-(Imidazol-4-yl)-2-oxopropyl phosphate + L-Glutamate (R03243, EC 2.6.1.9). Catalysed by histidinol-phosphate aminotransferase: pat (BN159_4582), hisC (BN159_6390), BN159_6660.
8. L-Histidinol phosphate => L-Histidinol. L-Histidinol phosphate + H2O <=> L-Histidinol + Orthophosphate (R03013, EC 3.1.3.15). Catalysed by histidinol-phosphatase: hisN (BN159_3174).
9. L-Histidinol => L-Histidinal. L-Histidinol + NAD+ <=> L-Histidinal + NADH + H+ (R03012, EC 1.1.1.23). Catalysed by histidinol dehydrogenase: hisD (BN159_6389).
10. L-Histidinal => L-Histidine. L-Histidinal + H2O + NAD+ <=> L-Histidine + NADH + H+ (R01163, EC 1.1.1.23). Catalysed by histidinol dehydrogenase: hisD.

[Tryptophan biosynthesis, chorismate => tryptophan (module M00023, complete in this genome)]
1. Chorismate => Anthranilate. Chorismate + Ammonia <=> Anthranilate + Pyruvate + H2O (R00985, EC 4.1.3.27). Catalysed by anthranilate synthase component I: trpE (BN159_6401); anthranilate synthase: trpE(G) (BN159_4424). Alternatively: Chorismate + L-Glutamine <=> Anthranilate + Pyruvate + L-Glutamate (R00986, EC 4.1.3.27). Catalysed by anthranilate synthase component I: trpE; anthranilate synthase: trpE(G).
2. Anthranilate => N-(5-Phospho-D-ribosyl)anthranilate. N-(5-Phospho-D-ribosyl)anthranilate + Diphosphate <=> Anthranilate + 5-Phospho-alpha-D-ribose 1-diphosphate (R01073, EC 2.4.2.18). Catalysed by anthranilate phosphoribosyltransferase: trpD (BN159_6288).
3. N-(5-Phospho-D-ribosyl)anthranilate <=> 1-(2-Carboxyphenylamino)-1-deoxy-D-ribulose 5-phosphate (R03509, EC 5.3.1.24). Catalysed by phosphoribosyl isomerase A: priA1.
4. 1-(2-Carboxyphenylamino)-1-deoxy-D-ribulose 5-phosphate => Indoleglycerol phosphate. 1-(2-Carboxyphenylamino)-1-deoxy-D-ribulose 5-phosphate <=> Indoleglycerol phosphate + CO2 + H2O (R03508, EC 4.1.1.48). Catalysed by indole-3-glycerol phosphate synthase: trpC1 (BN159_6405).
5. Indoleglycerol phosphate => L-Tryptophan. L-Serine + Indoleglycerol phosphate <=> L-Tryptophan + D-Glyceraldehyde 3-phosphate + H2O (R02722, EC 4.2.1.20). Catalysed by tryptophan synthase alpha chain: trpA (BN159_6407); tryptophan synthase beta chain: trpB (BN159_6406).

[Ornithine biosynthesis, glutamate => ornithine (module M00028, complete in this genome)]
1. L-Glutamate => N-Acetyl-L-glutamate. Acetyl-CoA + L-Glutamate <=> CoA + N-Acetyl-L-glutamate (R00259, EC 2.3.1.1). Catalysed by amino-acid N-acetyltransferase: BN159_4032; glutamate N-acetyltransferase / amino-acid N-acetyltransferase: argJ (BN159_7003); N-acetylglutamate synthase: BN159_3276.
2. N-Acetyl-L-glutamate => N-Acetyl-L-glutamate 5-phosphate. ATP + N-Acetyl-L-glutamate <=> ADP + N-Acetyl-L-glutamate 5-phosphate (R02649, EC 2.7.2.8). Catalysed by acetylglutamate kinase: argB (BN159_7004).
3. N-Acetyl-L-glutamate 5-phosphate => N-Acetyl-L-glutamate 5-semialdehyde. N-Acetyl-L-glutamate 5-semialdehyde + Orthophosphate + NADP+ <=> N-Acetyl-L-glutamate 5-phosphate + NADPH + H+ (R03443, EC 1.2.1.38). Catalysed by N-acetyl-gamma-glutamyl-phosphate reductase: argC (BN159_7002).
4. N-Acetyl-L-glutamate 5-semialdehyde => N-Acetylornithine. N-Acetylornithine + 2-Oxoglutarate <=> N-Acetyl-L-glutamate 5-semialdehyde + L-Glutamate (R02283, EC 2.6.1.11). Catalysed by acetylornithine/N-succinyldiaminopimelate aminotransferase: argD.
5. N-Acetylornithine => L-Ornithine. N-Acetylornithine + H2O <=> Acetate + L-Ornithine (R00669, EC 3.5.1.16). Catalysed by acetylornithine deacetylase: BN159_3946. Alternatively: N-Acetylornithine + L-Glutamate <=> L-Ornithine + N-Acetyl-L-glutamate (R02282, EC 2.3.1.35). Catalysed by glutamate N-acetyltransferase / amino-acid N-acetyltransferase: argJ.

[Glycolysis, core module involving three-carbon compounds (module M00002, complete in this genome)]
1. Glycerone phosphate <=> D-Glyceraldehyde 3-phosphate. D-Glyceraldehyde 3-phosphate <=> Glycerone phosphate (R01015, EC 5.3.1.1). Catalysed by triosephosphate isomerase (TIM): tpiA (BN159_6537).
2. D-Glyceraldehyde 3-phosphate <=> 3-Phospho-D-glyceroyl phosphate. D-Glyceraldehyde 3-phosphate + Orthophosphate + NAD+ <=> 3-Phospho-D-glyceroyl phosphate + NADH + H+ (R01061, EC 1.2.1.12). Catalysed by glyceraldehyde 3-phosphate dehydrogenase (phosphorylating): BN159_0763, gap (BN159_6535).
3. 3-Phospho-D-glyceroyl phosphate <=> 3-Phospho-D-glycerate. ATP + 3-Phospho-D-glycerate <=> ADP + 3-Phospho-D-glyceroyl phosphate (R01512, EC 2.7.2.3). Catalysed by phosphoglycerate kinase: pgk (BN159_6536).
4. 3-Phospho-D-glycerate <=> 2-Phospho-D-glycerate. 2-Phospho-D-glycerate <=> 3-Phospho-D-glycerate (R01518, EC 5.4.2.11). Catalysed by 2,3-bisphosphoglycerate-dependent phosphoglycerate mutase: gpmA (BN159_4837); 2,3-bisphosphoglycerate-dependent phosphoglycerate mutase: BN159_8033.
5. 2-Phospho-D-glycerate <=> Phosphoenolpyruvate. 2-Phospho-D-glycerate <=> Phosphoenolpyruvate + H2O (R00658, EC 4.2.1.11). Catalysed by enolase 1/2/3: eno2 (BN159_0575), eno (BN159_5186).
6. Phosphoenolpyruvate => Pyruvate. ATP + Pyruvate <=> ADP + Phosphoenolpyruvate (R00200, EC 2.7.1.40). Catalysed by pyruvate kinase: pyk1 (BN159_2987), pyk3 (BN159_6452).

[Threonine biosynthesis, aspartate => homoserine => threonine (module M00018, complete in this genome)]
1. L-Aspartate => 4-Phospho-L-aspartate. Reaction R00480 (ask), as in step 1 of module M00016.
2. 4-Phospho-L-aspartate => L-Aspartate 4-semialdehyde. Reaction R02291 (asd1, asd3), as in step 2 of module M00016.
3. L-Aspartate 4-semialdehyde => L-Homoserine. L-Homoserine + NAD+ <=> L-Aspartate 4-semialdehyde + NADH + H+ (R01773, EC 1.1.1.3). Catalysed by homoserine dehydrogenase: hom (BN159_3058). Alternatively: L-Homoserine + NADP+ <=> L-Aspartate 4-semialdehyde + NADPH + H+ (R01775, EC 1.1.1.3). Catalysed by homoserine dehydrogenase: hom.
4. L-Homoserine => O-Phospho-L-homoserine. ATP + L-Homoserine <=> ADP + O-Phospho-L-homoserine (R01771, EC 2.7.1.39). Catalysed by homoserine kinase: thrB (BN159_3056).
5. O-Phospho-L-homoserine => L-Threonine. O-Phospho-L-homoserine + H2O <=> L-Threonine + Orthophosphate (R01466, EC 4.2.3.1). Catalysed by threonine synthase: thrC (BN159_3057), BN159_4885.

[Pentose phosphate pathway, non-oxidative phase, fructose-6P => ribose-5P (module M00007, complete in this genome)]
1. D-Fructose 6-phosphate + D-Glyceraldehyde 3-phosphate <=> D-Erythrose 4-phosphate + D-Xylulose 5-phosphate (R01067, EC 2.2.1.1). Catalysed by transketolase: tkt1 (BN159_1806), BN159_1925, tkt3 (BN159_6555).
2. D-Erythrose 4-phosphate + D-Fructose 6-phosphate <=> Sedoheptulose 7-phosphate + D-Glyceraldehyde 3-phosphate. Sedoheptulose 7-phosphate + D-Glyceraldehyde 3-phosphate <=> D-Erythrose 4-phosphate + D-Fructose 6-phosphate (R08575, EC 2.2.1.2). Catalysed by transaldolase: tal1 (BN159_1807), tal2 (BN159_6554).
3. Sedoheptulose 7-phosphate + D-Glyceraldehyde 3-phosphate <=> D-Ribose 5-phosphate + D-Xylulose 5-phosphate (R01641, EC 2.2.1.1). Catalysed by transketolase: tkt1, BN159_1925, tkt3.
4. D-Xylulose 5-phosphate <=> D-Ribulose 5-phosphate. D-Ribulose 5-phosphate <=> D-Xylulose 5-phosphate (R01529, EC 5.1.3.1). Catalysed by ribulose-phosphate 3-epimerase: rpe (BN159_7119).
5. D-Ribulose 5-phosphate <=> D-Ribose 5-phosphate. D-Ribose 5-phosphate <=> D-Ribulose 5-phosphate (R01056, EC 5.3.1.6). Catalysed by ribose 5-phosphate isomerase B: rpiB (BN159_5664), BN159_7567.

[Serine biosynthesis, glycerate-3P => serine (module M00020, complete in this genome)]
1. 3-Phospho-D-glycerate <=> 3-Phosphonooxypyruvate. 3-Phospho-D-glycerate + NAD+ <=> 3-Phosphonooxypyruvate + NADH + H+ (R01513, EC 1.1.1.95). Catalysed by D-3-phosphoglycerate dehydrogenase / 2-oxoglutarate reductase: serA (BN159_2888), BN159_5654.
2. 3-Phosphonooxypyruvate <=> O-Phospho-L-serine. O-Phospho-L-serine + 2-Oxoglutarate <=> 3-Phosphonooxypyruvate + L-Glutamate (R04173, EC 2.6.1.52). Catalysed by phosphoserine aminotransferase: serC (BN159_4932).
3. O-Phospho-L-serine => L-Serine. O-Phospho-L-serine + H2O <=> L-Serine + Orthophosphate (R00582, EC 3.1.3.3). Catalysed by phosphoserine phosphatase: BN159_0802, BN159_4563, serB (BN159_6725).

[Citrate cycle, first carbon oxidation, oxaloacetate => 2-oxoglutarate (module M00010, complete in this genome)]
1. Oxaloacetate + Acetyl-CoA => Citrate. Citrate + CoA <=> Acetyl-CoA + H2O + Oxaloacetate (R00351, EC 2.3.3.1). Catalysed by citrate synthase: BN159_2616, BN159_2617, citA (BN159_4954), gltA2 (BN159_5555).
2. Citrate => Isocitrate. Citrate <=> cis-Aconitate + H2O (R01325, EC 4.2.1.3). Catalysed by aconitate hydratase: acnA (BN159_2431). Then: Isocitrate <=> cis-Aconitate + H2O (R01900, EC 4.2.1.3). Catalysed by aconitate hydratase: acnA. Alternatively: Citrate <=> Isocitrate (R01324, EC 4.2.1.3). Catalysed by aconitate hydratase: acnA.
3. Isocitrate => 2-Oxoglutarate. Isocitrate + NADP+ <=> Oxalosuccinate + NADPH + H+ (R01899, EC 1.1.1.42). Catalysed by isocitrate dehydrogenase: icd (BN159_1504). Then: Oxalosuccinate <=> 2-Oxoglutarate + CO2 (R00268, EC 1.1.1.42). Catalysed by isocitrate dehydrogenase: icd. Alternatively: Isocitrate + NADP+ <=> 2-Oxoglutarate + CO2 + NADPH + H+ (R00267, EC 1.1.1.42). Catalysed by isocitrate dehydrogenase: icd.

[Proline biosynthesis, glutamate => proline (module M00015, complete in this genome)]
1. L-Glutamate => L-Glutamyl 5-phosphate. ATP + L-Glutamate <=> ADP + L-Glutamyl 5-phosphate (R00239, EC 2.7.2.11). Catalysed by glutamate 5-kinase: proB1 (BN159_2021), proB3 (BN159_5706).
2. L-Glutamyl 5-phosphate => L-Glutamate 5-semialdehyde. L-Glutamate 5-semialdehyde + Orthophosphate + NADP+ <=> L-Glutamyl 5-phosphate + NADPH + H+ (R03313, EC 1.2.1.41). Catalysed by glutamate-5-semialdehyde dehydrogenase: proA1 (BN159_2023), proA3 (BN159_5708).
3. L-Glutamate 5-semialdehyde => (S)-1-Pyrroline-5-carboxylate. L-Glutamate 5-semialdehyde <=> (S)-1-Pyrroline-5-carboxylate + H2O (R03314). Non-enzymatic.
4. (S)-1-Pyrroline-5-carboxylate => L-Proline. L-Proline + NADP+ <=> (S)-1-Pyrroline-5-carboxylate + NADPH + H+ (R01251, EC 1.5.1.2). Catalysed by pyrroline-5-carboxylate reductase: proC (BN159_3994).

[Arginine biosynthesis, ornithine => arginine (module M00844, complete in this genome)]
1. Carbamoyl phosphate + L-Ornithine => L-Citrulline. Carbamoyl phosphate + L-Ornithine <=> Orthophosphate + L-Citrulline (R01398, EC 2.1.3.3). Catalysed by ornithine carbamoyltransferase: argF (BN159_2450).
2. L-Citrulline + L-Aspartate => N-(L-Arginino)succinate. ATP + L-Citrulline + L-Aspartate <=> AMP + Diphosphate + N-(L-Arginino)succinate (R01954, EC 6.3.4.5). Catalysed by argininosuccinate synthase: argG (BN159_0822).
3. N-(L-Arginino)succinate => L-Arginine + Fumarate. N-(L-Arginino)succinate <=> Fumarate + L-Arginine (R01086, EC 4.3.2.1). Catalysed by argininosuccinate lyase: argH (BN159_7013).

[Cysteine biosynthesis, homocysteine + serine => cysteine (module M00338, complete in this genome)]
1. L-Serine + L-Homocysteine => L-Cystathionine. L-Serine + L-Homocysteine <=> L-Cystathionine + H2O (R01290, EC 4.2.1.22). Catalysed by cystathionine beta-synthase: cbs (BN159_5202).
2. L-Cystathionine => L-Cysteine. L-Cystathionine + H2O <=> L-Cysteine + Ammonia + 2-Oxobutanoate (R01001, EC 4.4.1.1). Catalysed by cystathionine gamma-lyase: cysA1 (BN159_4567).

[Methionine biosynthesis, aspartate => homoserine => methionine (module M00017, partly present)]
1. L-Aspartate => 4-Phospho-L-aspartate. Reaction R00480 (ask), as in step 1 of module M00016.
2. 4-Phospho-L-aspartate => L-Aspartate 4-semialdehyde. Reaction R02291 (asd1, asd3), as in step 2 of module M00016.
3. L-Aspartate 4-semialdehyde => L-Homoserine. Reaction R01773 (hom), as in step 3 of module M00018. Alternatively: Reaction R01775 (hom), as in step 3 of module M00018.
4. L-Homoserine => O-Succinyl-L-homoserine. Reaction R01777. No gene is listed for this step.
5. O-Succinyl-L-homoserine => L-Cystathionine. O-Succinyl-L-homoserine + L-Cysteine <=> L-Cystathionine + Succinate (R03260, EC 2.5.1.48). Catalysed by cystathionine gamma-synthase: metB (BN159_3448).
6. From the product of step 3: L-Homoserine => O-Phospho-L-homoserine. Reaction R01771 (thrB), as in step 4 of module M00018.
7. O-Phospho-L-homoserine => L-Cystathionine. Reaction R13363. No gene is listed for this step.
8. L-Cystathionine => L-Homocysteine. L-Cystathionine + H2O <=> L-Homocysteine + Ammonia + Pyruvate (R01286, EC 4.4.1.13). Catalysed by cysteine-S-conjugate beta-lyase: patB (BN159_1164).
9. L-Homocysteine => L-Methionine. 5-Methyltetrahydrofolate + L-Homocysteine <=> Tetrahydrofolate + L-Methionine (R00946, EC 2.1.1.13). Catalysed by 5-methyltetrahydrofolate--homocysteine methyltransferase: metH (BN159_6925). Alternatively: 5-Methyltetrahydropteroyltri-L-glutamate + L-Homocysteine <=> Tetrahydropteroyltri-L-glutamate + L-Methionine (R04405, EC 2.1.1.14). Catalysed by 5-methyltetrahydropteroyltriglutamate--homocysteine methyltransferase: metE (BN159_0720).

[Shikimate pathway, phosphoenolpyruvate + erythrose-4P => chorismate (module M00022, partly present)]
1. Phosphoenolpyruvate + D-Erythrose 4-phosphate => 2-Dehydro-3-deoxy-D-arabino-heptonate 7-phosphate. Phosphoenolpyruvate + D-Erythrose 4-phosphate + H2O <=> 2-Dehydro-3-deoxy-D-arabino-heptonate 7-phosphate + Orthophosphate (R01826, EC 2.5.1.54). Catalysed by 3-deoxy-7-phosphoheptulonate synthase: aroH1 (BN159_4437), aroH3 (BN159_6322).
2. 2-Dehydro-3-deoxy-D-arabino-heptonate 7-phosphate => 3-Dehydroquinate. 2-Dehydro-3-deoxy-D-arabino-heptonate 7-phosphate <=> 3-Dehydroquinate + Orthophosphate (R03083, EC 4.2.3.4). Catalysed by 3-dehydroquinate synthase: aroB (BN159_7094), BN159_8018.
3. 3-Dehydroquinate => 3-Dehydroshikimate. 3-Dehydroquinate <=> 3-Dehydroshikimate + H2O (R03084, EC 4.2.1.10). Catalysed by 3-dehydroquinate dehydratase II: aroQ (BN159_6520).
4. 3-Dehydroshikimate => Shikimate. Reaction R02413. No gene is listed for this step.
5. Shikimate => Shikimate 3-phosphate. ATP + Shikimate <=> ADP + Shikimate 3-phosphate (R02412, EC 2.7.1.71). Catalysed by shikimate kinase: aroK (BN159_7093).
6. Shikimate 3-phosphate => 5-O-(1-Carboxyvinyl)-3-phosphoshikimate. Phosphoenolpyruvate + Shikimate 3-phosphate <=> Orthophosphate + 5-O-(1-Carboxyvinyl)-3-phosphoshikimate (R03460, EC 2.5.1.19). Catalysed by 3-phosphoshikimate 1-carboxyvinyltransferase: aroA2 (BN159_3170), aroA (BN159_5529).
7. 5-O-(1-Carboxyvinyl)-3-phosphoshikimate => Chorismate. 5-O-(1-Carboxyvinyl)-3-phosphoshikimate <=> Chorismate + Orthophosphate (R01714, EC 4.2.3.5). Catalysed by chorismate synthase: aroC (BN159_7092).

[Phenylalanine biosynthesis, chorismate => phenylpyruvate => phenylalanine (module M00024, partly present)]
1. Chorismate <=> Prephenate (R01715, EC 5.4.99.5). Catalysed by chorismate mutase: BN159_6445; chorismate mutase: BN159_3634; chorismate mutase: BN159_6786.
2. Prephenate => Phenylpyruvate. Prephenate <=> Phenylpyruvate + H2O + CO2 (R01373, EC 4.2.1.51). Catalysed by prephenate dehydratase: pheA (BN159_4598).
3. Phenylpyruvate => L-Phenylalanine. L-Phenylalanine + 2-Oxoglutarate <=> Phenylpyruvate + L-Glutamate (R00694, EC 2.6.1.1, 2.6.1.9). Catalysed by aspartate aminotransferase: aspC3 (BN159_3747), BN159_5869; histidinol-phosphate aminotransferase: pat, hisC, BN159_6660.

[Tyrosine biosynthesis, chorismate => HPP => tyrosine (module M00025, partly present)]
1. Chorismate => Prephenate. Reaction R01715 (BN159_6445, BN159_3634, BN159_6786), as in step 1 of module M00024.
2. Prephenate => 3-(4-Hydroxyphenyl)pyruvate. Prephenate + NAD+ <=> 3-(4-Hydroxyphenyl)pyruvate + CO2 + NADH + H+ (R01728, EC 1.3.1.12). Catalysed by prephenate dehydrogenase: BN159_6787.
3. 3-(4-Hydroxyphenyl)pyruvate => L-Tyrosine. L-Tyrosine + 2-Oxoglutarate <=> 3-(4-Hydroxyphenyl)pyruvate + L-Glutamate (R00734, EC 2.6.1.1, 2.6.1.9). Catalysed by aspartate aminotransferase: aspC3, BN159_5869; histidinol-phosphate aminotransferase: pat, hisC, BN159_6660.

[Isoleucine biosynthesis, pyruvate => 2-oxobutanoate (module M00535, partly present)]
1. Pyruvate => (R)-2-Methylmalate. Reaction R07399. No gene is listed for this step.
2. (R)-2-Methylmalate => 2-Methylmaleate. (R)-2-Methylmalate <=> 2-Methylmaleate + H2O (R03896, EC 4.2.1.35). Catalysed by 3-isopropylmalate/(R)-2-methylmalate dehydratase large subunit: leuC1 (BN159_0640), leuC3 (BN159_2844); 3-isopropylmalate/(R)-2-methylmalate dehydratase small subunit: leuD1 (BN159_0639), leuD3 (BN159_2843).
3. 2-Methylmaleate => D-erythro-3-Methylmalate. 2-Methylmaleate + H2O <=> D-erythro-3-Methylmalate (R03898, EC 4.2.1.35). Catalysed by 3-isopropylmalate/(R)-2-methylmalate dehydratase large subunit: leuC1, leuC3; 3-isopropylmalate/(R)-2-methylmalate dehydratase small subunit: leuD1, leuD3.
4. D-erythro-3-Methylmalate => 2-Oxobutanoate. 2-Oxobutanoate + CO2 + NADH + H+ <=> D-erythro-3-Methylmalate + NAD+ (R00994, EC 1.1.1.85). Catalysed by 3-isopropylmalate dehydrogenase: leuB (BN159_2877).

[Formaldehyde assimilation, ribulose monophosphate pathway (module M00345, partly present)]
1. D-Ribulose 5-phosphate + Formaldehyde <=> D-arabino-Hex-3-ulose 6-phosphate. Reaction R05338. No gene is listed for this step.
2. D-arabino-Hex-3-ulose 6-phosphate <=> D-Fructose 6-phosphate. Reaction R05339. No gene is listed for this step.
3. D-Fructose 6-phosphate <=> D-Fructose 1,6-bisphosphate. ATP + D-Fructose 6-phosphate <=> ADP + D-Fructose 1,6-bisphosphate (R00756, EC 2.7.1.11). Catalysed by ATP-dependent phosphofructokinase / diphosphate-dependent phosphofructokinase: pfkA2 (BN159_2984), pfkA1 (BN159_6317), pfkA3 (BN159_7371).
4. D-Fructose 1,6-bisphosphate <=> D-Glyceraldehyde 3-phosphate. D-Fructose 1,6-bisphosphate <=> Glycerone phosphate + D-Glyceraldehyde 3-phosphate (R01068, EC 4.1.2.13). Catalysed by fructose-bisphosphate aldolase, class II: fba (BN159_4214), BN159_7889.

[Further reactions]
  N-Acetyl-L-citrulline => L-Citrulline. N-Acetyl-L-citrulline + H2O <=> Acetate + L-Citrulline (R09107, EC 3.5.1.16). Catalysed by acetylornithine deacetylase: BN159_3946.
  L-Threonine => 2-Oxobutanoate. L-Threonine <=> 2-Oxobutanoate + Ammonia (R00996, EC 4.3.1.19). Catalysed by threonine dehydratase: BN159_3444.
  L-Methionine => S-Adenosyl-L-methionine. Orthophosphate + Diphosphate + S-Adenosyl-L-methionine <=> ATP + L-Methionine + H2O (R00177, EC 2.5.1.6). Catalysed by S-adenosylmethionine synthetase: metK (BN159_7112).
  L-Arginine => L-Ornithine + Urea. L-Arginine + H2O <=> L-Ornithine + Urea (R00551, EC 3.5.3.1). Catalysed by arginase: BN159_3064.
  L-Arogenate => L-Phenylalanine. L-Arogenate <=> L-Phenylalanine + H2O + CO2 (R00691, EC 4.2.1.51). Catalysed by prephenate dehydratase: pheA.
  O-Acetyl-L-serine + Hydrogen sulfide => L-Cysteine. O-Acetyl-L-serine + Hydrogen sulfide <=> L-Cysteine + Acetate (R00897, EC 2.5.1.47). Catalysed by cysteine synthase: BN159_5865, BN159_7909, BN159_7971.
  D-Ribose 5-phosphate => 5-Phospho-alpha-D-ribose 1-diphosphate. ATP + D-Ribose 5-phosphate <=> AMP + 5-Phospho-alpha-D-ribose 1-diphosphate (R01049, EC 2.7.6.1). Catalysed by ribose-phosphate pyrophosphokinase: BN159_1097, prs (BN159_5153).
  N6-(L-1,3-Dicarboxypropyl)-L-lysine => L-Lysine. N6-(L-1,3-Dicarboxypropyl)-L-lysine + NAD+ + H2O <=> L-Lysine + 2-Oxoglutarate + NADH + H+ (R00715, EC 1.5.1.7). Catalysed by saccharopine dehydrogenase (NAD+, L-lysine forming): BN159_1824, BN159_8305.
  L-Aspartate 4-semialdehyde => L-2,4-Diaminobutanoate. L-Glutamate + L-Aspartate 4-semialdehyde <=> 2-Oxoglutarate + L-2,4-Diaminobutanoate (R06977, EC 2.6.1.76). Catalysed by diaminobutyrate-2-oxoglutarate transaminase: rhbA (BN159_2649), ectB (BN159_6650).
  Pyruvate => Oxaloacetate. ATP + Pyruvate + HCO3- <=> ADP + Orthophosphate + Oxaloacetate (R00344, EC 6.4.1.1). Catalysed by pyruvate carboxylase: BN159_1227.
  3-Methyl-2-oxobutanoic acid => alpha-Isopropylmalate. alpha-Isopropylmalate + CoA <=> Acetyl-CoA + 3-Methyl-2-oxobutanoic acid + H2O (R01213, EC 2.3.3.13). Catalysed by 2-isopropylmalate synthase: BN159_2869, leuA (BN159_5770).
  alpha-Isopropylmalate => (2R,3S)-3-Isopropylmalate. (2R,3S)-3-Isopropylmalate <=> alpha-Isopropylmalate (R10170, EC 4.2.1.33). Catalysed by 3-isopropylmalate/(R)-2-methylmalate dehydratase large subunit: leuC1, leuC3; 3-isopropylmalate/(R)-2-methylmalate dehydratase small subunit: leuD1, leuD3.
  (2R,3S)-3-Isopropylmalate => 4-Methyl-2-oxopentanoate. (2R,3S)-3-Isopropylmalate + NAD+ <=> 4-Methyl-2-oxopentanoate + CO2 + NADH + H+ (R10052, EC 1.1.1.85). Catalysed by 3-isopropylmalate dehydrogenase: leuB.
  L-Aspartate <=> Oxaloacetate. L-Aspartate + 2-Oxoglutarate <=> Oxaloacetate + L-Glutamate (R00355, EC 2.6.1.1). Catalysed by aspartate aminotransferase: aspC3, BN159_5869.
  L-Aspartate => L-Asparagine. ATP + L-Aspartate + L-Glutamine + H2O <=> AMP + Diphosphate + L-Asparagine + L-Glutamate (R00578, EC 6.3.5.4). Catalysed by asparagine synthase (glutamine-hydrolysing): BN159_0300, asnH2 (BN159_1267), BN159_6763.
  L-Glutamate => L-Glutamine. ATP + L-Glutamate + Ammonia <=> ADP + Orthophosphate + L-Glutamine (R00253, EC 6.3.1.2). Catalysed by glutamine synthetase: BN159_1564, glnA1 (BN159_6185), glnII (BN159_6216), glnA3 (BN159_6229), BN159_6970.
  L-Glutamine => L-Glutamate. 2 L-Glutamate + NADP+ <=> L-Glutamine + 2-Oxoglutarate + NADPH + H+ (R00114, EC 1.4.1.13). Catalysed by glutamate synthase (NADPH) large chain: gltB1 (BN159_6418); glutamate synthase (NADPH) small chain: gltB3 (BN159_6419), BN159_6499.
  L-Threonine <=> Glycine. L-Threonine <=> Glycine + Acetaldehyde (R00751, EC 4.1.2.48). Catalysed by threonine aldolase: ltaE (BN159_7828).
  Glycine <=> L-Serine. 5,10-Methylenetetrahydrofolate + Glycine + H2O <=> Tetrahydrofolate + L-Serine (R00945, EC 2.1.2.1). Catalysed by glycine hydroxymethyltransferase: glyA1 (BN159_2936), glyA3 (BN159_3047), glyA5 (BN159_3574), BN159_4095.
  L-Serine => Pyruvate. L-Serine <=> Pyruvate + Ammonia (R00220, EC 4.3.1.17, 4.3.1.19). Catalysed by L-serine dehydratase: sdaA (BN159_2937); threonine dehydratase: BN159_3444.
  2-Oxoglutarate <=> L-Glutamate. L-Alanine + 2-Oxoglutarate <=> Pyruvate + L-Glutamate (R00258, EC 2.6.1.2). Catalysed by alanine-synthesizing transaminase: yfbQ (BN159_2080), aspC1 (BN159_3411).
  (S)-1-Pyrroline-5-carboxylate => L-Proline. L-Proline + NAD+ <=> (S)-1-Pyrroline-5-carboxylate + NADH + H+ (R01248, EC 1.5.1.2). Catalysed by pyrroline-5-carboxylate reductase: proC.
  O-Phospho-L-serine => L-Cysteine. O-Phospho-L-serine + Hydrogen sulfide <=> L-Cysteine + Orthophosphate (R07274, EC 2.5.1.47). Catalysed by cysteine synthase: BN159_5865, BN159_7909, BN159_7971.
  L-Histidinol => L-Histidine. L-Histidinol + 2 NAD+ + H2O <=> L-Histidine + 2 NADH + 2 H+ (R01158, EC 1.1.1.23). Catalysed by histidinol dehydrogenase: hisD.
  L-Leucine <=> 4-Methyl-2-oxopentanoate. L-Leucine + 2-Oxoglutarate <=> 4-Methyl-2-oxopentanoate + L-Glutamate (R01090, EC 2.6.1.42). Catalysed by branched-chain amino acid aminotransferase: ilvE, BN159_6761, BN159_7039.

[Modules complete in this genome]
  Valine/isoleucine biosynthesis, pyruvate => valine / 2-oxobutanoate => isoleucine (M00019)
  Serine biosynthesis, glycerate-3P => serine (M00020)
  Tryptophan biosynthesis, chorismate => tryptophan (M00023)
  Histidine biosynthesis, PRPP => histidine (M00026)
  Ornithine biosynthesis, glutamate => ornithine (M00028)
  Ectoine biosynthesis, aspartate => ectoine (M00033)
  Cysteine biosynthesis, homocysteine + serine => cysteine (M00338)
  Citrate cycle, first carbon oxidation, oxaloacetate => 2-oxoglutarate (M00010)
  Glycolysis, core module involving three-carbon compounds (M00002)
  PRPP biosynthesis, ribose-5P => PRPP (M00005)
  Pentose phosphate pathway, non-oxidative phase, fructose-6P => ribose-5P (M00007)
  Proline biosynthesis, glutamate => proline (M00015)
  Lysine biosynthesis, succinyl-DAP pathway, aspartate => lysine (M00016)
  Threonine biosynthesis, aspartate => homoserine => threonine (M00018)
  Isoleucine biosynthesis, threonine => 2-oxobutanoate => isoleucine (M00570)
  Leucine biosynthesis, 2-oxoisovalerate => 2-oxoisocaproate (M00432)
  Arginine biosynthesis, ornithine => arginine (M00844)
